Lactobacillus iners UPII 143-D (Tjmoutinho/Lactobacillus): Terpenoid backbone biosynthesis
Organism: Lactobacillus iners
9 reactions and 7 genes.
The model file names no subsystems; reactions are grouped by the subsystem or pathway that their identifiers have in BiGG, VMH, KEGG or MetaCyc, so a group may be only a fragment of its pathway.

- ATP + Mevalonic acid ⇌ ADP + H+ + 5-phosphomevalonate in the cytosol. ATP:(R)-mevalonate 5-phosphotransferase (EC 2.7.1.36), encoded by 928327_._3_._peg_._794.
- ATP + H+ + 5-phosphomevalonate ⇌ ADP + 5-diphosphomevalonate in the cytosol. ATP:(R)-5-phosphomevalonate phosphotransferase (EC 2.7.4.2), encoded by 928327_._3_._peg_._796.
- ATP + 5-diphosphomevalonate → ADP + Phosphate + CO2 + Isopentenyldiphosphate in the cytosol. ATP:(R)-5-diphosphomevalonate carboxy-lyase (adding ATP; isopentenyl-diphosphate-forming) (EC 4.1.1.33), encoded by 928327_._3_._peg_._795.
- Isopentenyldiphosphate ⇌ DMAPP in the cytosol. Isopentenyl-diphosphate delta3-delta2-isomerase (EC 5.3.3.2), encoded by 928327_._3_._peg_._797.
- Isopentenyldiphosphate + DMAPP → PPi + H+ + Geranyldiphosphate in the cytosol. Dimethylallyl-diphosphate:isopentenyl-diphosphate (EC 2.5.1.1), encoded by 928327_._3_._peg_._519.
- Isopentenyldiphosphate + Geranyldiphosphate → PPi + H+ + Farnesyldiphosphate in the cytosol. Geranyl-diphosphate:isopentenyl-diphosphate geranyltrans-transferase (EC 2.5.1.10), encoded by 928327_._3_._peg_._519 or 928327_._3_._peg_._519.
- 8 Isopentenyldiphosphate + Farnesyldiphosphate ⇌ 8 PPi + 8 H+ + Bactoprenyl diphosphate in the cytosol. Undecaprenyl diphosphate synthase (EC 2.5.1.31), encoded by 928327_._3_._peg_._497.
- 3 Isopentenyldiphosphate + Farnesyldiphosphate → 3 PPi + 3 H+ + all-trans-Hexaprenyl diphosphate in the cytosol. (2E,6E)-farnesyl-diphosphate:isopentenyl-diphosphate farnesyltranstransferase (adding 3 isopentenyl units) (EC 2.5.1.83), no gene assigned.
- 2 NAD + CoA + Mevalonic acid ⇌ 2 NADH + 2 H+ + HMG-CoA in the cytosol. (R)-Mevalonate:NAD+ oxidoreductase (CoA-acetylating) (EC 1.1.1.88), encoded by 928327_._3_._peg_._143.